# Degradation of aromatic compounds - Micromonospora craniellae
KEGG pathway mcra01220
Organism: Micromonospora craniellae (Prokaryotes > Bacteria > Actinomycetota > Micromonospora)
Genes are placed on KEGG's reference pathway by orthology. The organism may not use every step.
Class: Pathway map

Microorganisms are known to be capable of degrading diverse chemical substances including man-made chemicals in the environment that are mostly aromatic compounds. This diagram illustrates combination patterns of reaction modules for biodegradation of aromatic compounds, consisting of three main types of ring dihydroxylation modules, followed by meta- or ortho-cleavage modules, together with an optional preprocessing module for converting methyl group to carboxyl group on the aromatic ring.

## Trans-cinnamate degradation, trans-cinnamate => acetyl-CoA (module M00545, partly present)
1) trans-Cinnamate => cis-3-(3-Carboxyethenyl)-3,5-cyclohexadiene-1,2-diol. trans-Cinnamate + Oxygen + NADH + H+ <=> cis-3-(3-Carboxyethenyl)-3,5-cyclohexadiene-1,2-diol + NAD+ (R06783, EC 1.14.12.19). Catalysed by 3-phenylpropionate/trans-cinnamate dioxygenase ferredoxin component: ID554_24715.
2) cis-3-(3-Carboxyethenyl)-3,5-cyclohexadiene-1,2-diol => trans-2,3-Dihydroxycinnamate. Reaction R06785. No gene is listed for this step.
3) From the substrate of step 1: trans-Cinnamate => trans-3-Hydroxycinnamate. Reaction R06781. No gene is listed for this step.
4) trans-3-Hydroxycinnamate => trans-2,3-Dihydroxycinnamate. Reaction R06787. No gene is listed for this step.
5) trans-2,3-Dihydroxycinnamate => 2-Hydroxy-6-ketononatrienedioate. trans-2,3-Dihydroxycinnamate + Oxygen <=> 2-Hydroxy-6-ketononatrienedioate (R06788, EC 1.13.11.16). Catalysed by 2,3-dihydroxyphenylpropionate 1,2-dioxygenase: ID554_06965, ID554_07050.
6) 2-Hydroxy-6-ketononatrienedioate => 2-Hydroxy-2,4-pentadienoate. 2-Hydroxy-6-ketononatrienedioate + H2O <=> 2-Hydroxy-2,4-pentadienoate + Fumarate (R06789, EC 3.7.1.14). Catalysed by 2-hydroxy-6-oxonona-2,4-dienedioate hydrolase: ID554_06940, ID554_07055.
7) 2-Hydroxy-2,4-pentadienoate => 4-Hydroxy-2-oxopentanoate. 2-Hydroxy-2,4-pentadienoate + H2O <=> 4-Hydroxy-2-oxopentanoate (R02601, EC 4.2.1.80). Catalysed by 2-keto-4-pentenoate hydratase: ID554_06985, ID554_30905.
8) 4-Hydroxy-2-oxopentanoate => Acetaldehyde. Acetaldehyde + Pyruvate <=> 4-Hydroxy-2-oxopentanoate (R00750, EC 4.1.3.39). Catalysed by 4-hydroxy 2-oxovalerate aldolase: dmpG (ID554_06975), dmpG (ID554_07045), dmpG (ID554_30895).
9) Acetaldehyde => Acetyl-CoA. Acetaldehyde + CoA + NAD+ <=> Acetyl-CoA + NADH + H+ (R00228, EC 1.2.1.10). Catalysed by acetaldehyde dehydrogenase: ID554_06980, ID554_07040, ID554_21665, ID554_30900.

## Further reactions
2-Hydroxymuconate semialdehyde => 2-Hydroxymuconate. 2-Hydroxymuconate semialdehyde + NAD+ + H2O <=> 2-Hydroxymuconate + NADH + H+ (R02762, EC 1.2.1.85). Catalysed by aminomuconate-semialdehyde/2-hydroxymuconate-6-semialdehyde dehydrogenase: ID554_21660, ID554_30910.
gamma-Oxalocrotonate => 2-Hydroxy-2,4-pentadienoate. gamma-Oxalocrotonate <=> 2-Hydroxy-2,4-pentadienoate + CO2 (R02602, EC 4.1.1.77). Catalysed by 2-oxo-3-hexenedioate decarboxylase: ID554_21670, ID554_30890.
2-Hydroxy-5-methyl-cis,cis-muconic semialdehyde => 2-Hydroxy-5-methyl-cis,cis-muconate. 2-Hydroxy-5-methyl-cis,cis-muconic semialdehyde + NAD+ + H2O <=> 2-Hydroxy-5-methyl-cis,cis-muconate + NADH + H+ (R05353, EC 1.2.1.85). Catalysed by aminomuconate-semialdehyde/2-hydroxymuconate-6-semialdehyde dehydrogenase: ID554_21660, ID554_30910.
2-Oxo-5-methyl-cis-muconate => 2-Hydroxy-cis-hex-2,4-dienoate. 2-Oxo-5-methyl-cis-muconate <=> 2-Hydroxy-cis-hex-2,4-dienoate + CO2 (R05374, EC 4.1.1.77). Catalysed by 2-oxo-3-hexenedioate decarboxylase: ID554_21670, ID554_30890.
2-Oxo-2,3-dihydrofuran-5-acetate => 3-Oxoadipate. 2-Oxo-2,3-dihydrofuran-5-acetate + H2O <=> 3-Oxoadipate (R02991, EC 3.1.1.24). Catalysed by 3-oxoadipate enol-lactonase: ID554_18045.
Succinate + 2-Hydroxy-2,4-pentadienoate => 2-Hydroxy-6-oxonona-2,4-diene-1,9-dioate. 2-Hydroxy-2,4-pentadienoate + Succinate <=> 2-Hydroxy-6-oxonona-2,4-diene-1,9-dioate + H2O (R02603, EC 3.7.1.14). Catalysed by 2-hydroxy-6-oxonona-2,4-dienedioate hydrolase: ID554_06940, ID554_07055.
3-Carboxy-cis,cis-muconate => 2-Carboxy-2,5-dihydro-5-oxofuran-2-acetate. 2-Carboxy-2,5-dihydro-5-oxofuran-2-acetate <=> 3-Carboxy-cis,cis-muconate (R03307, EC 5.5.1.2). Catalysed by 3-carboxy-cis,cis-muconate cycloisomerase: purB (ID554_30960).
2-Carboxy-2,5-dihydro-5-oxofuran-2-acetate => 2-Oxo-2,3-dihydrofuran-5-acetate. 2-Carboxy-2,5-dihydro-5-oxofuran-2-acetate <=> 2-Oxo-2,3-dihydrofuran-5-acetate + CO2 (R03470, EC 4.1.1.44). Catalysed by 4-carboxymuconolactone decarboxylase: ID554_00360.
4-Hydroxybenzoate => 3,4-Dihydroxybenzoate. 4-Hydroxybenzoate + Oxygen + NADPH + H+ <=> 3,4-Dihydroxybenzoate + NADP+ + H2O (R01298, EC 1.14.13.2). Catalysed by p-hydroxybenzoate 3-monooxygenase: ID554_18250.
Phenol => 4-Hydroxybenzoate. 4-Hydroxybenzoate <=> Phenol + CO2 (R01238, EC 4.1.1.61). Catalysed by flavin prenyltransferase: ID554_11410.
epsilon-Caprolactone => 6-Hydroxyhexanoic acid. epsilon-Caprolactone + H2O <=> 6-Hydroxyhexanoic acid (R03751, EC 3.1.1.17). Catalysed by gluconolactonase: ID554_25190.
3-Hydroxy-5,9,17-trioxo-4,5:9,10-disecoandrosta-1(10),2-dien-4-oate => 3-[(3aS,4S,7aS)-7a-Methyl-1,5-dioxo-octahydro-1H-inden-4-yl]propanoate. 3-Hydroxy-5,9,17-trioxo-4,5:9,10-disecoandrosta-1(10),2-dien-4-oate + H2O <=> 3-[(3aS,4S,7aS)-7a-Methyl-1,5-dioxo-octahydro-1H-inden-4-yl]propanoate + (2Z,4Z)-2-Hydroxyhexa-2,4-dienoate (R09883, EC 3.7.1.17). Catalysed by 4,5:9,10-diseco-3-hydroxy-5,9,17-trioxoandrosta-1(10),2-diene-4-oate hydrolase: ID554_07075.
2,4-Dichlorophenol => 3,5-Dichlorocatechol. 2,4-Dichlorophenol + Oxygen + NADPH + H+ <=> 3,5-Dichlorocatechol + NADP+ + H2O (R03997, EC 1.14.13.20). Catalysed by 2,4-dichlorophenol 6-monooxygenase: ID554_06970.
2-Chloromaleylacetate => 2-Maleylacetate. 2-Chloromaleylacetate + NADH <=> 2-Maleylacetate + NAD+ + Cl- (R05355, EC 1.3.1.32). Catalysed by maleylacetate reductase: ID554_04525.
4-Chlorophenol => 4-Chlorocatechol. 4-Chlorophenol + Oxygen + NADPH + H+ <=> 4-Chlorocatechol + NADP+ + H2O (R05441, EC 1.14.13.20). Catalysed by 2,4-dichlorophenol 6-monooxygenase: ID554_06970.
3-(2,3-Dihydroxyphenyl)propanoate => 2-Hydroxy-6-oxonona-2,4-diene-1,9-dioate. 3-(2,3-Dihydroxyphenyl)propanoate + Oxygen <=> 2-Hydroxy-6-oxonona-2,4-diene-1,9-dioate (R04376, EC 1.13.11.16). Catalysed by 2,3-dihydroxyphenylpropionate 1,2-dioxygenase: ID554_06965, ID554_07050.
Phenylpropanoate => cis-3-(Carboxy-ethyl)-3,5-cyclo-hexadiene-1,2-diol. Phenylpropanoate + Oxygen + NADH + H+ <=> cis-3-(Carboxy-ethyl)-3,5-cyclo-hexadiene-1,2-diol + NAD+ (R06782, EC 1.14.12.19). Catalysed by 3-phenylpropionate/trans-cinnamate dioxygenase ferredoxin component: ID554_24715.
2-Bromomaleylacetate => 2-Maleylacetate. 2-Bromomaleylacetate + NADH + H+ <=> 2-Maleylacetate + NAD+ + Bromide (R07781, EC 1.3.1.32). Catalysed by maleylacetate reductase: ID554_04525.
